Microbial metabolism in diverse environments - Rhodococcus sp. p52 (part 2 of 3)
KEGG pathway rhq01120
Organism: Rhodococcus sp. p52 (Prokaryotes > Bacteria > Actinomycetota > Rhodococcus)
Projected from a reference pathway through KEGG orthologs, so not all of it need apply to this organism.
Only part of this genome's gene assignments is listed here.

[Further reactions]
* p-Tolualdehyde <=> Toluate. p-Tolualdehyde + NADP+ + H2O <=> Toluate + NADPH + H+ (R05289, EC 1.2.1.28). Catalysed by benzaldehyde dehydrogenase (NAD): IM25_11845.
* 2-Methylbenzaldehyde <=> o-Toluate. 2-Methylbenzaldehyde + NADP+ + H2O <=> o-Toluate + NADPH + H+ (R05663, EC 1.2.1.28). Catalysed by benzaldehyde dehydrogenase (NAD): IM25_11845.
* 3-Methylbenzaldehyde <=> m-Methylbenzoate. 3-Methylbenzaldehyde + NADP+ + H2O <=> m-Methylbenzoate + NADPH + H+ (R05664, EC 1.2.1.28). Catalysed by benzaldehyde dehydrogenase (NAD): IM25_11845.
* 2-(1,2-Epoxy-1,2-dihydrophenyl)acetyl-CoA <=> 2-Oxepin-2(3H)-ylideneacetyl-CoA (R09837, EC 5.3.3.18). Catalysed by 2-(1,2-epoxy-1,2-dihydrophenyl)acetyl-CoA isomerase: IM25_14835.
* 3-Oxo-5,6-dehydrosuberyl-CoA <=> 5-Carboxy-2-pentenoyl-CoA. 3-Oxo-5,6-dehydrosuberyl-CoA + CoA <=> 5-Carboxy-2-pentenoyl-CoA + Acetyl-CoA (R09839, EC 2.3.1.223). Catalysed by 2-(1,2-epoxy-1,2-dihydrophenyl)acetyl-CoA isomerase: IM25_14835.
* 5-Carboxy-2-pentenoyl-CoA <=> (3S)-3-Hydroxyadipyl-CoA. 5-Carboxy-2-pentenoyl-CoA + H2O <=> (3S)-3-Hydroxyadipyl-CoA (R06942, EC 4.2.1.17). Catalysed by enoyl-CoA hydratase: IM25_13775, IM25_20955; 3-hydroxyacyl-CoA dehydrogenase / enoyl-CoA hydratase / 3-hydroxybutyryl-CoA epimerase: IM25_08045.
* (3S)-3-Hydroxyadipyl-CoA <=> 3-Oxoadipyl-CoA. (3S)-3-Hydroxyadipyl-CoA + NAD+ <=> 3-Oxoadipyl-CoA + NADH + H+ (R06941, EC 1.1.1.157, 1.1.1.35). Catalysed by 3-hydroxyacyl-CoA dehydrogenase: IM25_21175; 3-hydroxybutyryl-CoA dehydrogenase: IM25_21175, IM25_01575, IM25_03850; 3-hydroxyacyl-CoA dehydrogenase / enoyl-CoA hydratase / 3-hydroxybutyryl-CoA epimerase: IM25_08045.
* 3-Oxoadipyl-CoA <=> Succinyl-CoA. Succinyl-CoA + Acetyl-CoA <=> CoA + 3-Oxoadipyl-CoA (R00829, EC 2.3.1.16). Catalysed by acetyl-CoA acyltransferase: IM25_09000, IM25_09110, IM25_14575, IM25_05505, IM25_07250.
* Acetate <=> Acetyl-CoA. ATP + Acetate + CoA <=> AMP + Diphosphate + Acetyl-CoA (R00235, EC 6.2.1.1). Catalysed by acetyl-CoA synthetase: IM25_08365, IM25_15260.
* 10-Formyltetrahydrofolate <=> 5,10-Methenyltetrahydrofolate. 5,10-Methenyltetrahydrofolate + H2O <=> 10-Formyltetrahydrofolate + H+ (R01655, EC 3.5.4.9). Catalysed by methylenetetrahydrofolate dehydrogenase (NADP+) / methenyltetrahydrofolate cyclohydrolase: IM25_22380.
* 5,10-Methenyltetrahydrofolate <=> 5,10-Methylenetetrahydrofolate. 5,10-Methylenetetrahydrofolate + NADP+ <=> 5,10-Methenyltetrahydrofolate + NADPH (R01220, EC 1.5.1.5). Catalysed by methylenetetrahydrofolate dehydrogenase (NADP+) / methenyltetrahydrofolate cyclohydrolase: IM25_22380.
* 5,10-Methylenetetrahydrofolate <=> 5-Methyltetrahydrofolate. 5-Methyltetrahydrofolate + NAD+ <=> 5,10-Methylenetetrahydrofolate + NADH + H+ (R07168, EC 1.5.1.54). Catalysed by methylenetetrahydrofolate reductase (NADH): IM25_19860.
* Maleamate <=> Maleic acid. Maleic acid + Ammonia <=> Maleamate + H2O (R03540, EC 3.5.1.107). Catalysed by maleamate amidohydrolase: IM25_13375.
* Maleic acid <=> Fumarate (R01087, EC 5.2.1.1). Catalysed by maleate isomerase: IM25_08920, IM25_18300.
* 3-Oxopropanoate <=> Acetyl-CoA. 3-Oxopropanoate + CoA + NAD+ <=> Acetyl-CoA + CO2 + NADH + H+ (R00705, EC 1.2.1.18, 1.2.1.27). Catalysed by malonate-semialdehyde dehydrogenase (acetylating) / methylmalonate-semialdehyde dehydrogenase: IM25_13755.
* 3-Oxopropanoate <=> Acetyl-CoA. 3-Oxopropanoate + CoA + NADP+ <=> Acetyl-CoA + CO2 + NADPH + H+ (R00706, EC 1.2.1.18). Catalysed by malonate-semialdehyde dehydrogenase (acetylating) / methylmalonate-semialdehyde dehydrogenase: IM25_13755.
* D-Fructose 6-phosphate <=> D-Fructose 1,6-bisphosphate. ATP + D-Fructose 6-phosphate <=> ADP + D-Fructose 1,6-bisphosphate (R00756, EC 2.7.1.11). Catalysed by 6-phosphofructokinase 2: IM25_16455; ATP-dependent phosphofructokinase / diphosphate-dependent phosphofructokinase: IM25_20790.
* Benzaldehyde <=> Benzoate. Benzaldehyde + NAD+ + H2O <=> Benzoate + NADH + H+ (R01419, EC 1.2.1.28). Catalysed by benzaldehyde dehydrogenase (NAD): IM25_11845.
* 3,4-Dihydroxyphthalate <=> 3,4-Dihydroxybenzoate. 3,4-Dihydroxyphthalate <=> 3,4-Dihydroxybenzoate + CO2 (R01634, EC 4.1.1.69). Catalysed by 3,4-dihydroxyphthalate decarboxylase: IM25_23290.
* (Z)-But-2-ene-1,2,3-tricarboxylate <=> (2S,3R)-3-Hydroxybutane-1,2,3-tricarboxylate. (2S,3R)-3-Hydroxybutane-1,2,3-tricarboxylate <=> (Z)-But-2-ene-1,2,3-tricarboxylate + H2O (R04425, EC 4.2.1.99). Catalysed by aconitate hydratase A / 2-methylisocitrate dehydratase: acnA, IM25_16685.
* (S)-Malate <=> Oxaloacetate. (S)-Malate + Quinone <=> Oxaloacetate + Hydroquinone (R00361, EC 1.1.5.4). Catalysed by malate dehydrogenase (quinone): IM25_15285, IM25_17110.
* Acetaldehyde <=> Acetate. Acetaldehyde + NAD+ + H2O <=> Acetate + NADH + H+ (R00710, EC 1.2.1.3). Catalysed by aldehyde dehydrogenase (NAD+): IM25_03275, IM25_09925, IM25_13530.
* Acetate <=> Acetyl-CoA. ATP + Acetate + CoA <=> ADP + Acetyl-CoA + Orthophosphate (R00229, EC 6.2.1.13). Catalysed by acetate---CoA ligase (ADP-forming): IM25_24400.
* Acetaldehyde <=> Acetate. Acetaldehyde + NADP+ + H2O <=> Acetate + NADPH + H+ (R00711, EC 1.2.1.-). Catalysed by aldehyde dehydrogenase: IM25_00555.
* Glycolate <=> Glyoxylate. Glycolate + Oxygen <=> Glyoxylate + Hydrogen peroxide (R00475, EC 1.1.3.15). Catalysed by glycolate dehydrogenase FAD-linked subunit: IM25_22175.
* Glycolate <=> Glyoxylate. Glycolate + Acceptor <=> Glyoxylate + Reduced acceptor (R00476, EC 1.1.99.14). Catalysed by glycolate dehydrogenase FAD-linked subunit: IM25_22175.
* Succinate + 2-Hydroxy-2,4-pentadienoate <=> 2-Hydroxy-6-oxonona-2,4-diene-1,9-dioate. 2-Hydroxy-2,4-pentadienoate + Succinate <=> 2-Hydroxy-6-oxonona-2,4-diene-1,9-dioate + H2O (R02603, EC 3.7.1.14). Catalysed by 2-hydroxy-6-oxonona-2,4-dienedioate hydrolase: IM25_23230, IM25_24420, IM25_24490.
* Succinate <=> Succinyl-CoA. Succinyl-CoA + Acetate <=> Acetyl-CoA + Succinate (R10343, EC 2.8.3.18). Catalysed by succinyl-CoA:acetate CoA-transferase: IM25_14810.
* Fumarate + Acetoacetate <=> 4-Fumarylacetoacetate. Acetoacetate + Fumarate <=> 4-Fumarylacetoacetate + H2O (R01364, EC 3.7.1.2). Catalysed by fumarylacetoacetase: IM25_04435.
* (S)-Malate <=> Glyoxylate. (S)-Malate + CoA <=> Acetyl-CoA + H2O + Glyoxylate (R00472, EC 2.3.3.9). Catalysed by malate synthase: IM25_18645.
* Pyruvate <=> Phosphoenolpyruvate. ATP + Pyruvate <=> ADP + Phosphoenolpyruvate (R00200, EC 2.7.1.40). Catalysed by pyruvate kinase: IM25_19335.
* Phosphoenolpyruvate <=> Enolpyruvoyl-2-diphospho-5'-guanosine. Phosphoenolpyruvate + GTP <=> Enolpyruvoyl-2-diphospho-5'-guanosine + Diphosphate (R12646, EC 2.7.7.105). Catalysed by 2-phospho-L-lactate/phosphoenolpyruvate guanylyltransferase: IM25_20660.
* Enolpyruvoyl-2-diphospho-5'-guanosine + 7,8-Didemethyl-8-hydroxy-5-deazariboflavin <=> Dehydro coenzyme F420-0. Enolpyruvoyl-2-diphospho-5'-guanosine + 7,8-Didemethyl-8-hydroxy-5-deazariboflavin <=> GMP + Dehydro coenzyme F420-0 (R12648, EC 2.7.8.28). Catalysed by LPPG:FO 2-phospho-L-lactate transferase: IM25_21970.
* Dehydro coenzyme F420-0 <=> Coenzyme F420-0. Coenzyme F420-0 + FMN <=> Dehydro coenzyme F420-0 + Reduced FMN (R12720, EC 1.3.8.17). Catalysed by dehydro coenzyme F420 reductase / coenzyme F420-0:L-glutamate ligase / coenzyme F420-1:gamma-L-glutamate ligase: IM25_21975.
* Pyruvate <=> Acetyl-CoA. Pyruvate + CoA + NAD+ <=> Acetyl-CoA + CO2 + NADH + H+ (R00209, EC 1.2.1.104). Catalysed by pyruvate dehydrogenase E1 component: IM25_20225; dihydrolipoyl dehydrogenase: IM25_01670; pyruvate dehydrogenase E2 component (dihydrolipoyllysine-residue acetyltransferase): IM25_20060.
* Succinate semialdehyde <=> Succinate. Succinate semialdehyde + NAD+ + H2O <=> Succinate + NADH + H+ (R00713, EC 1.2.1.16). Catalysed by succinate-semialdehyde dehydrogenase / glutarate-semialdehyde dehydrogenase: IM25_04330, IM25_06970, IM25_10920, IM25_17085.
* Succinate semialdehyde <=> Succinate. Succinate semialdehyde + NADP+ + H2O <=> Succinate + NADPH + H+ (R00714, EC 1.2.1.16, 1.2.1.79). Catalysed by succinate-semialdehyde dehydrogenase / glutarate-semialdehyde dehydrogenase: IM25_04330, IM25_06970, IM25_10920, IM25_17085.
* (S)-3-Hydroxybutanoyl-CoA <=> Acetoacetyl-CoA. (S)-3-Hydroxybutanoyl-CoA + NADP+ <=> Acetoacetyl-CoA + NADPH + H+ (R01976, EC 1.1.1.157). Catalysed by 3-hydroxybutyryl-CoA dehydrogenase: IM25_21175, IM25_01575, IM25_03850.
* 4-Methylcatechol <=> 3-Methyl-cis,cis-hexadienedioate. 4-Methylcatechol + Oxygen <=> 3-Methyl-cis,cis-hexadienedioate (R05299, EC 1.13.11.1). Catalysed by catechol 1,2-dioxygenase: IM25_04885.
* 3-Methyl-cis,cis-hexadienedioate <=> 3-Methylmuconolactone (R09229, EC 5.5.1.1). Catalysed by muconate cycloisomerase: IM25_04880.
* Oxaloacetate <=> Phosphoenolpyruvate. GTP + Oxaloacetate <=> GDP + Phosphoenolpyruvate + CO2 (R00431, EC 4.1.1.32). Catalysed by phosphoenolpyruvate carboxykinase (GTP): IM25_03305.
* Oxaloacetate <=> Phosphoenolpyruvate. ITP + Oxaloacetate <=> IDP + Phosphoenolpyruvate + CO2 (R00726, EC 4.1.1.32). Catalysed by phosphoenolpyruvate carboxykinase (GTP): IM25_03305.
* Adipate semialdehyde <=> Adipate. Adipate semialdehyde + NADP+ + H2O <=> Adipate + NADPH + H+ (R05099, EC 1.2.1.4). Catalysed by NADP-dependent aldehyde dehydrogenase: IM25_04350.
* L-Glutamate <=> L-Glutamine. 2 L-Glutamate + NADP+ <=> L-Glutamine + 2-Oxoglutarate + NADPH + H+ (R00114, EC 1.4.1.13). Catalysed by glutamate synthase (NADPH) large chain: IM25_06810, IM25_13525; glutamate synthase (NADPH) small chain: gltD.
* L-Glutamate <=> 2-Oxoglutarate. L-Glutamate + NAD+ + H2O <=> 2-Oxoglutarate + Ammonia + NADH + H+ (R00243, EC 1.4.1.2, 1.4.1.3). Catalysed by glutamate dehydrogenase (NAD(P)+): IM25_13095; glutamate dehydrogenase: IM25_14430.
* 2-Oxoglutarate <=> Succinyl-CoA. 2-Oxoglutarate + CoA + NAD+ <=> Succinyl-CoA + CO2 + NADH + H+ (R08549, EC 1.2.1.105). Catalysed by dihydrolipoyl dehydrogenase: IM25_01670; multifunctional 2-oxoglutarate metabolism enzyme: kgd (IM25_12505).
* L-Glutamate <=> 4-Aminobutanoate. L-Glutamate <=> 4-Aminobutanoate + CO2 (R00261, EC 4.1.1.15). Catalysed by glutamate decarboxylase: IM25_20845.
* 4-Aminobutanoate <=> Succinate semialdehyde. 4-Aminobutanoate + 2-Oxoglutarate <=> Succinate semialdehyde + L-Glutamate (R01648, EC 2.6.1.19). Catalysed by 4-aminobutyrate aminotransferase: IM25_08900.
* L-Glutamate <=> L-Glutamyl-tRNA(Glu). tRNA(Glu) + L-Glutamate + ATP <=> L-Glutamyl-tRNA(Glu) + Diphosphate + AMP (R05578, EC 6.1.1.17). Catalysed by glutamyl-tRNA synthetase: IM25_07840, IM25_20715.
* L-Glutamyl-tRNA(Glu) <=> (S)-4-Amino-5-oxopentanoate. L-Glutamyl-tRNA(Glu) + NADPH + H+ <=> (S)-4-Amino-5-oxopentanoate + tRNA(Glu) + NADP+ (R04109, EC 1.2.1.70). Catalysed by glutamyl-tRNA reductase: IM25_01195.
* (S)-4-Amino-5-oxopentanoate <=> 5-Aminolevulinate. 5-Aminolevulinate <=> (S)-4-Amino-5-oxopentanoate (R02272, EC 5.4.3.8). Catalysed by glutamate-1-semialdehyde 2,1-aminomutase: IM25_01160.
* 5-Aminolevulinate <=> Porphobilinogen. 2 5-Aminolevulinate <=> Porphobilinogen + 2 H2O (R00036, EC 4.2.1.24). Catalysed by porphobilinogen synthase: IM25_01180.
* Porphobilinogen <=> Hydroxymethylbilane. 4 Porphobilinogen + H2O <=> Hydroxymethylbilane + 4 Ammonia (R00084, EC 2.5.1.61). Catalysed by hydroxymethylbilane synthase: IM25_01190.
* Hydroxymethylbilane <=> Uroporphyrinogen III. Hydroxymethylbilane <=> Uroporphyrinogen III + H2O (R03165, EC 4.2.1.75). Catalysed by uroporphyrinogen-III synthase: IM25_21720; uroporphyrinogen III methyltransferase / synthase: IM25_01185.
* Uroporphyrinogen III <=> Precorrin 2. 2 S-Adenosyl-L-methionine + Uroporphyrinogen III <=> 2 S-Adenosyl-L-homocysteine + Precorrin 2 (R03194, EC 2.1.1.107). Catalysed by uroporphyrin-III C-methyltransferase / precorrin-2 dehydrogenase / sirohydrochlorin ferrochelatase: IM25_15290; uroporphyrinogen III methyltransferase / synthase: IM25_01185.
* Precorrin 2 <=> Sirohydrochlorin. Precorrin 2 + NAD+ <=> Sirohydrochlorin + NADH + H+ (R03947, EC 1.3.1.76). Catalysed by uroporphyrin-III C-methyltransferase / precorrin-2 dehydrogenase / sirohydrochlorin ferrochelatase: IM25_15290.
* Isocitrate <=> Glyoxylate. Isocitrate <=> Succinate + Glyoxylate (R00479, EC 4.1.3.1). Catalysed by isocitrate/methylisocitrate lyase: IM25_01580.
* 3-Phospho-D-glycerate <=> 3-Phosphonooxypyruvate. 3-Phospho-D-glycerate + NAD+ <=> 3-Phosphonooxypyruvate + NADH + H+ (R01513, EC 1.1.1.95). Catalysed by D-3-phosphoglycerate dehydrogenase / 2-oxoglutarate reductase: IM25_20735.
* D-Fructose 6-phosphate <=> D-Erythrose 4-phosphate. D-Fructose 6-phosphate + Orthophosphate <=> Acetyl phosphate + D-Erythrose 4-phosphate + H2O (R00761, EC 4.1.2.22). Catalysed by xylulose-5-phosphate/fructose-6-phosphate phosphoketolase: IM25_17860.
* D-Fructose 6-phosphate <=> D-Fructose 1,6-bisphosphate. Diphosphate + D-Fructose 6-phosphate <=> Orthophosphate + D-Fructose 1,6-bisphosphate (R00764, EC 2.7.1.90). Catalysed by ATP-dependent phosphofructokinase / diphosphate-dependent phosphofructokinase: IM25_20790.
* D-Ribose 5-phosphate <=> 5-Phospho-alpha-D-ribose 1-diphosphate. ATP + D-Ribose 5-phosphate <=> AMP + 5-Phospho-alpha-D-ribose 1-diphosphate (R01049, EC 2.7.6.1). Catalysed by ribose-phosphate pyrophosphokinase: IM25_11380.
* L-Serine <=> O-Acetyl-L-serine. L-Serine + Acetyl-CoA <=> O-Acetyl-L-serine + CoA (R00586, EC 2.3.1.30). Catalysed by serine O-acetyltransferase: IM25_03280.
* Hydrogen sulfide + O-Acetyl-L-serine <=> Acetate + L-Cysteine. O-Acetyl-L-serine + Hydrogen sulfide <=> L-Cysteine + Acetate (R00897, EC 2.5.1.47). Catalysed by cysteine synthase: IM25_01110, IM25_03285.
* L-Serine <=> 5,10-Methylenetetrahydromethanopterin. L-Serine + 5,6,7,8-Tetrahydromethanopterin <=> 5,10-Methylenetetrahydromethanopterin + Glycine + H2O (R09099, EC 2.1.2.1). Catalysed by glycine hydroxymethyltransferase: IM25_11625.
* 2-Phospho-D-glycerate <=> 3-Phospho-D-glycerate (R01518, EC 5.4.2.11). Catalysed by 2,3-bisphosphoglycerate-dependent phosphoglycerate mutase: IM25_01280.
* alpha-D-Glucose 6-phosphate <=> beta-D-Fructose 6-phosphate (R02740, EC 5.3.1.9). Catalysed by glucose-6-phosphate isomerase: IM25_03710, IM25_10915.
* Toluate <=> cis-1,2-Dihydroxy-4-methylcyclohexa-3,5-diene-1-carboxylate. Toluate + Oxygen + NADPH + H+ <=> cis-1,2-Dihydroxy-4-methylcyclohexa-3,5-diene-1-carboxylate + NADP+ (R05291, EC 1.14.12.-). Catalysed by benzoate/toluate 1,2-dioxygenase subunit alpha: IM25_04930; benzoate/toluate 1,2-dioxygenase subunit beta: IM25_04935; benzoate/toluate 1,2-dioxygenase reductase component: IM25_04940.
* cis-1,2-Dihydroxy-4-methylcyclohexa-3,5-diene-1-carboxylate <=> 4-Methylcatechol. cis-1,2-Dihydroxy-4-methylcyclohexa-3,5-diene-1-carboxylate + NADP+ <=> 4-Methylcatechol + CO2 + NADPH + H+ (R05293, EC 1.3.1.67). Catalysed by dihydroxycyclohexadiene carboxylate dehydrogenase: benD.
* Homogentisate <=> 4-Maleylacetoacetate. Homogentisate + Oxygen <=> 4-Maleylacetoacetate (R02519, EC 1.13.11.5). Catalysed by homogentisate 1,2-dioxygenase: IM25_04445.
* 2,5-Dihydroxybenzoate <=> Maleylpyruvate. 2,5-Dihydroxybenzoate + Oxygen <=> Maleylpyruvate (R02656, EC 1.13.11.4). Catalysed by gentisate 1,2-dioxygenase: IM25_18315, IM25_18355, IM25_24385.
* 3-Fumarylpyruvate <=> Fumarate + Pyruvate. 3-Fumarylpyruvate + H2O <=> Fumarate + Pyruvate (R01085, EC 3.7.1.5). Catalysed by acylpyruvate hydrolase: IM25_24380.
* 3,4-Dihydroxybenzoate <=> 3-Carboxy-cis,cis-muconate. 3,4-Dihydroxybenzoate + Oxygen <=> 3-Carboxy-cis,cis-muconate (R01631, EC 1.13.11.3). Catalysed by protocatechuate 3,4-dioxygenase, alpha subunit: IM25_14895, IM25_23010; protocatechuate 3,4-dioxygenase, beta subunit: IM25_14900, IM25_23005.
* Formate <=> CO2. Formate + NAD+ <=> H+ + CO2 + NADH (R00519, EC 1.17.1.9). Catalysed by formate dehydrogenase major subunit: IM25_14330, IM25_14335; formate dehydrogenase iron-sulfur subunit: IM25_14325.
* 4-Hydroxybenzoate <=> 3,4-Dihydroxybenzoate. 4-Hydroxybenzoate + Oxygen + NADPH + H+ <=> 3,4-Dihydroxybenzoate + NADP+ + H2O (R01298, EC 1.14.13.2). Catalysed by p-hydroxybenzoate 3-monooxygenase: IM25_05795.
* Benzoate <=> (1R,6S)-1,6-Dihydroxycyclohexa-2,4-diene-1-carboxylate. Benzoate + NADPH + H+ + Oxygen <=> (1R,6S)-1,6-Dihydroxycyclohexa-2,4-diene-1-carboxylate + NADP+ (R05622, EC 1.14.12.10). Catalysed by benzoate/toluate 1,2-dioxygenase subunit alpha: IM25_04930; benzoate/toluate 1,2-dioxygenase subunit beta: IM25_04935; benzoate/toluate 1,2-dioxygenase reductase component: IM25_04940.
* Methylamine <=> Formaldehyde. Methylamine + H2O + 2 Amicyanin <=> Formaldehyde + Ammonia + 2 Reduced amicyanin + 2 H+ (R00606, EC 1.4.9.1). Catalysed by methylamine dehydrogenase light chain: IM25_07085.
* Formaldehyde <=> Formate. 2 Formaldehyde + H2O <=> Formate + Methanol (R00614, EC 1.2.98.1). Catalysed by formaldehyde dismutase / methanol dehydrogenase: IM25_00685.
* S-(Hydroxymethyl)glutathione <=> S-Formylglutathione. S-(Hydroxymethyl)glutathione + NAD+ <=> S-Formylglutathione + NADH + H+ (R06983, EC 1.1.1.284). Catalysed by S-(hydroxymethyl)glutathione dehydrogenase / alcohol dehydrogenase: IM25_20265.
* Methylamine <=> N-Methyl-L-glutamate. Methylamine + L-Glutamate <=> Ammonia + N-Methyl-L-glutamate (R01586, EC 2.1.1.21). Catalysed by methylamine---glutamate N-methyltransferase subunit A: IM25_14645; methylamine---glutamate N-methyltransferase subunit B: IM25_14640; methylamine---glutamate N-methyltransferase subunit C: IM25_14635.
* 3-Hydroxybenzaldehyde <=> 3-Hydroxybenzoate. 3-Hydroxybenzaldehyde + NAD+ + H2O <=> 3-Hydroxybenzoate + NADH + H+ (R07667, EC 1.2.1.28). Catalysed by benzaldehyde dehydrogenase (NAD): IM25_11845.
* 4-Hydroxybenzaldehyde <=> 4-Hydroxybenzoate. 4-Hydroxybenzaldehyde + NAD+ + H2O <=> 4-Hydroxybenzoate + NADH + H+ (R01293, EC 1.2.1.28). Catalysed by benzaldehyde dehydrogenase (NAD): IM25_11845.
* L-Aspartate 4-semialdehyde <=> (2S,4S)-4-Hydroxy-2,3,4,5-tetrahydrodipicolinate. L-Aspartate 4-semialdehyde + Pyruvate <=> (2S,4S)-4-Hydroxy-2,3,4,5-tetrahydrodipicolinate + H2O (R10147, EC 4.3.3.7). Catalysed by 4-hydroxy-tetrahydrodipicolinate synthase: IM25_15485.
* Ectoine <=> 5-Hydroxyectoine. Ectoine + 2-Oxoglutarate + Oxygen <=> 5-Hydroxyectoine + Succinate + CO2 (R08050, EC 1.14.11.55). Catalysed by ectoine hydroxylase: IM25_10150.
* Pimeloyl-CoA <=> 6-Carboxyhex-2-enoyl-CoA. Pimeloyl-CoA + NAD+ <=> 6-Carboxyhex-2-enoyl-CoA + NADH + H+ (R05311, EC 1.3.1.62). Catalysed by pimeloyl-CoA dehydrogenase large subunit: IM25_06080; pimeloyl-CoA dehydrogenase small subunit: IM25_07650.
* 3-Hydroxypimeloyl-CoA <=> 3-Oxopimeloyl-CoA. 3-Hydroxypimeloyl-CoA + NAD+ <=> 3-Oxopimeloyl-CoA + NADH + H+ (R05305, EC 1.1.1.35). Catalysed by 3-hydroxyacyl-CoA dehydrogenase / enoyl-CoA hydratase / 3-hydroxybutyryl-CoA epimerase: IM25_08045.
* 3-Oxopimeloyl-CoA <=> Glutaryl-CoA. 3-Oxopimeloyl-CoA + CoA <=> Glutaryl-CoA + Acetyl-CoA (R05586, EC 2.3.1.16). Catalysed by acetyl-CoA acyltransferase: IM25_09000, IM25_09110, IM25_14575, IM25_05505, IM25_07250.
* Xanthine <=> Urate. Xanthine + NAD+ + H2O <=> Urate + NADH + H+ (R02103, EC 1.17.1.4). Catalysed by xanthine dehydrogenase YagR molybdenum-binding subunit: IM25_21055; xanthine dehydrogenase YagS FAD-binding subunit: IM25_21060; xanthine dehydrogenase YagT iron-sulfur-binding subunit: IM25_21065.
* Urate <=> 5-Hydroxyisourate. Urate + Oxygen + H2O <=> 5-Hydroxyisourate + Hydrogen peroxide (R02106, EC 1.7.3.3). Catalysed by urate oxidase: IM25_12100.
* 5-Hydroxyisourate <=> 5-Hydroxy-2-oxo-4-ureido-2,5-dihydro-1H-imidazole-5-carboxylate. 5-Hydroxyisourate + H2O <=> 5-Hydroxy-2-oxo-4-ureido-2,5-dihydro-1H-imidazole-5-carboxylate (R06601, EC 3.5.2.17). Catalysed by 5-hydroxyisourate hydrolase: IM25_12105.
* 5-Hydroxy-2-oxo-4-ureido-2,5-dihydro-1H-imidazole-5-carboxylate <=> (S)-Allantoin. 5-Hydroxy-2-oxo-4-ureido-2,5-dihydro-1H-imidazole-5-carboxylate <=> (S)-Allantoin + CO2 (R06604, EC 4.1.1.97). Catalysed by 2-oxo-4-hydroxy-4-carboxy-5-ureidoimidazoline decarboxylase: IM25_12110.
* (S)-Allantoin <=> Allantoate. (S)-Allantoin + H2O <=> Allantoate (R02425, EC 3.5.2.5). Catalysed by allantoinase: IM25_12030.
* Allantoate <=> (S)-Ureidoglycolate + Urea. Allantoate + H2O <=> (S)-Ureidoglycolate + Urea (R02422, EC 3.5.3.4). Catalysed by allantoicase: IM25_12035.
* Urea <=> HCO3- + Ammonia. Urea + 2 H2O <=> HCO3- + 2 Ammonia (R13420, EC 3.5.1.5). Catalysed by urease subunit alpha: IM25_17305; urease subunit beta: IM25_17310; urease subunit gamma: IM25_17315.
* Ammonia <=> L-Glutamine. ATP + L-Glutamate + Ammonia <=> ADP + Orthophosphate + L-Glutamine (R00253, EC 6.3.1.2). Catalysed by glutamine synthetase: IM25_14650, IM25_20085, IM25_20110.
* (S)-Allantoin <=> (R)(-)-Allantoin (R03925, EC 5.1.99.3). Catalysed by allantoin racemase: IM25_10070.
* 1,3,7-Trimethyluric acid <=> 3,6,8-Trimethylallantoin. 1,3,7-Trimethyluric acid + Oxygen + 2 H2O <=> 3,6,8-Trimethylallantoin + CO2 + Hydrogen peroxide (R07981, EC 1.7.3.3). Catalysed by urate oxidase: IM25_12100.
* Acrylic acid <=> Propenoyl-CoA. Acetyl-CoA + Acrylic acid <=> Acetate + Propenoyl-CoA (R05509, EC 2.8.3.12). Catalysed by glutaconate CoA-transferase, subunit B: IM25_03560.
* Acrylic acid <=> Acrylamide. Acrylic acid + Ammonia <=> Acrylamide + H2O (R05551, EC 3.5.1.4). Catalysed by amidase: IM25_04090, IM25_20420, IM25_20930.
* 3'-Phosphoadenylyl sulfate <=> Adenylyl sulfate. 3'-Phosphoadenylyl sulfate + H2O <=> Adenylyl sulfate + Orthophosphate (R00508, EC 3.1.3.7). Catalysed by 3'(2'), 5'-bisphosphate nucleotidase: IM25_13815; bifunctional oligoribonuclease and PAP phosphatase NrnA: IM25_15355.
* O-Succinyl-L-homoserine + Hydrogen sulfide <=> L-Homocysteine + Succinate (R01288, EC 2.5.1.48). Catalysed by cystathionine gamma-synthase: IM25_11560.
* 3-Oxoadipate <=> 2-Maleylacetate. 3-Oxoadipate + NAD+ <=> 2-Maleylacetate + NADH + H+ (R02988, EC 1.3.1.32). Catalysed by maleylacetate reductase: IM25_11225.
* 3-Oxoadipate <=> 2-Maleylacetate. 3-Oxoadipate + NADP+ <=> 2-Maleylacetate + NADPH + H+ (R02989, EC 1.3.1.32). Catalysed by maleylacetate reductase: IM25_11225.
* Thiosulfate <=> Sulfite. Thiosulfate + Cyanide ion <=> Sulfite + Thiocyanate (R01931, EC 2.8.1.1). Catalysed by thiosulfate/3-mercaptopyruvate sulfurtransferase: IM25_07920, IM25_09725, IM25_13305, IM25_13715, IM25_22095.
* D-Glucose 1-phosphate <=> UDP-glucose. UTP + D-Glucose 1-phosphate <=> Diphosphate + UDP-glucose (R00289, EC 2.7.7.9). Catalysed by UTP--glucose-1-phosphate uridylyltransferase: IM25_02690, IM25_11105.
* O-Phospho-L-serine <=> L-Serine. O-Phospho-L-serine + H2O <=> L-Serine + Orthophosphate (R00582, EC 3.1.3.3). Catalysed by phosphoserine phosphatase: IM25_20980.
* Ethanol <=> Acetaldehyde. Ethanol + NADP+ <=> Acetaldehyde + NADPH + H+ (R00746, EC 1.1.1.2). Catalysed by alcohol dehydrogenase (NADP+): IM25_01565.
* Ethanol <=> Acetaldehyde. Ethanol + NAD+ <=> Acetaldehyde + NADH + H+ (R00754, EC 1.1.1.1). Catalysed by S-(hydroxymethyl)glutathione dehydrogenase / alcohol dehydrogenase: IM25_20265; alcohol dehydrogenase, propanol-preferring: IM25_02915, IM25_08110.
* D-Fructose 1-phosphate <=> Glycerone phosphate. D-Fructose 1-phosphate <=> Glycerone phosphate + D-Glyceraldehyde (R02568, EC 4.1.2.13). Catalysed by fructose-bisphosphate aldolase, class II: IM25_02340.
* beta-D-Glucose <=> beta-D-Glucose 6-phosphate. ATP + beta-D-Glucose <=> ADP + beta-D-Glucose 6-phosphate (R01600, EC 2.7.1.2). Catalysed by glucokinase: IM25_03255, IM25_19910.
* beta-D-Glucose <=> beta-D-Glucose 6-phosphate. Polyphosphate + beta-D-Glucose <=> Polyphosphate + beta-D-Glucose 6-phosphate (R02187, EC 2.7.1.63). Catalysed by polyphosphate glucokinase: IM25_15825.
* alpha-D-Glucose <=> alpha-D-Glucose 6-phosphate. ATP + alpha-D-Glucose <=> ADP + alpha-D-Glucose 6-phosphate (R01786, EC 2.7.1.2). Catalysed by glucokinase: IM25_03255, IM25_19910.
* alpha-D-Glucose <=> alpha-D-Glucose 6-phosphate. Polyphosphate + alpha-D-Glucose <=> Polyphosphate + alpha-D-Glucose 6-phosphate (R02189, EC 2.7.1.63). Catalysed by polyphosphate glucokinase: IM25_15825.
* D-Glucose 1-phosphate <=> alpha-D-Glucose 6-phosphate (R00959, EC 5.4.2.2). Catalysed by phosphoglucomutase: IM25_21245.
* Butanal <=> Butanoyl-CoA. Butanal + CoA + NAD+ <=> Butanoyl-CoA + NADH + H+ (R01172, EC 1.2.1.10). Catalysed by acetaldehyde dehydrogenase: IM25_04125, IM25_05565.
* Benzoyl phosphate <=> Benzoate. Benzoyl phosphate + H2O <=> Benzoate + Orthophosphate (R01421, EC 3.6.1.7). Catalysed by acylphosphatase: IM25_14915.
* Cholesterol <=> Cholest-4-en-3-one. Cholesterol + Oxygen <=> Cholest-4-en-3-one + Hydrogen peroxide (R01459, EC 1.1.3.6). Catalysed by cholesterol oxidase: IM25_08215, IM25_09410, IM25_09980, IM25_22540.
* Cholest-4-en-3-one <=> Delta4-Dafachronic acid. Cholest-4-en-3-one + 6 Reduced ferredoxin + 6 H+ + 3 Oxygen <=> Delta4-Dafachronic acid + 6 Oxidized ferredoxin + 4 H2O (R11357, EC 1.14.15.29). Catalysed by cholest-4-en-3-one 26-monooxygenase: IM25_09115, IM25_09940.
* Delta4-Dafachronic acid <=> (25S)-3-Oxocholest-4-en-26-oyl-CoA. ATP + Delta4-Dafachronic acid + CoA <=> AMP + Diphosphate + (25S)-3-Oxocholest-4-en-26-oyl-CoA (R10770, EC 6.2.1.42). Catalysed by 3-oxocholest-4-en-26-oate---CoA ligase: IM25_09185.
* (25R)-3-Oxocholest-4-en-26-oate <=> (25R)-3-Oxocholest-4-en-26-oyl-CoA. (25R)-3-Oxocholest-4-en-26-oate + ATP + CoA <=> (25R)-3-Oxocholest-4-en-26-oyl-CoA + AMP + Diphosphate (R13461, EC 6.2.1.42). Catalysed by 3-oxocholest-4-en-26-oate---CoA ligase: IM25_09185.
* Pyridoxamine <=> Pyridoxal. Pyridoxamine + H2O + Oxygen <=> Pyridoxal + Ammonia + Hydrogen peroxide (R01710, EC 1.4.3.5). Catalysed by pyridoxamine 5'-phosphate oxidase: IM25_10440, IM25_11300.
* Pyridoxine <=> Pyridoxal. Pyridoxine + Oxygen <=> Pyridoxal + Hydrogen peroxide (R01711, EC 1.4.3.5). Catalysed by pyridoxamine 5'-phosphate oxidase: IM25_10440, IM25_11300.
* L-Homoserine <=> O-Phospho-L-homoserine. ATP + L-Homoserine <=> ADP + O-Phospho-L-homoserine (R01771, EC 2.7.1.39). Catalysed by homoserine kinase: IM25_13865.
